AGORA2 Streptococcus anginosus CCUG 39159: Squalene and cholesterol synthesis
Organism: Streptococcus anginosus CCUG 39159
7 reactions and 14 genes.

1. (2E,6E)-farnesyl-diphosphate diphosphate-lyase(alpha-farnesene-forming)
   Farnesyl diphosphate <-> alpha-Farnesene + Diphosphate  (cytosol)
   Genes: WP_003036072.1 or HMPREF1043_RS05950

2. Hydroxymethylglutaryl CoA reductase (ir), EC 1.1.1.88
   2 H+ + Hydroxymethylglutaryl-CoA + 2 NADH -> CoA + (R)-mevalonate + 2 NAD+  (cytosol)
   Genes: HMPREF1043_RS01695

3. Mevalonate Kinase (ATP) Cytosol
   ATP + (R)-mevalonate -> (R)-5-phosphonatomevalonate(3-) + ADP + H+  (cytosol)
   Genes: (WP_003034101.1 or HMPREF1043_RS01675) or (HMPREF1043_RS04600 or WP_020999796.1)

4. Phosphomevalonate Kinase, Cytosol
   (R)-5-phosphonatomevalonate(3-) + ATP -> (R)-5-Diphosphomevalonate + ADP  (cytosol)
   Genes: WP_020999437.1 or HMPREF1043_RS01685

5. Diphosphomevalonate Decarboxylase, Cytosol
   (R)-5-Diphosphomevalonate + ATP -> ADP + CO2 + Isopentenyl diphosphate + phosphate  (cytosol)
   Genes: WP_003034071.1 or HMPREF1043_RS01680

6. Isopentenyl-Diphosphate D-Isomerase, EC 5.3.3.2
   Isopentenyl diphosphate <-> Dimethylallyl diphosphate  (cytosol)
   Genes: HMPREF1043_RS01690

7. Hydroxymethylglutaryl CoA synthase, EC 2.3.3.10
   CoA + H+ + Hydroxymethylglutaryl-CoA <-> Acetoacetyl-CoA + Acetyl-CoA + H2O  (cytosol)
   Genes: WP_003034078.1 or HMPREF1043_RS01700